Artificial reactions in Homo sapiens
Subsystem of blankName (saracardoso/Metabolic_Models), a genome-scale metabolic model of Homo sapiens. It holds 9 reactions.

1. MAR09725
   NADP+ [cytosol] + NADPH [nucleus] <=> NADP+ [nucleus] + NADPH [cytosol]

2. MAR00035
   (1aalpha,2beta,3alpha,11calpha)-1a,2,3,11c-tetrahydro-6,11-dimethylbenzo[6,7]phenanthro[3,4-b]oxirene-2,3-diol [cytosol] + (1R)-hydroxy-(2R)-glutathionyl-1,2-dihydronaphthalene [cytosol] + (1S)-hydroxy-(2S)-glutathionyl-1,2-dihydronaphthalene [cytosol] + 1,2-dihydroxy-3,4-epoxy-1,2,3,4-tetrahydronaphthalene [cytosol] + 1,2-naphthoquinone [cytosol] + 1,4-naphthoquinone [cytosol] + 1-naphthylamine [cytosol] + 1-nitro-5,6-dihydroxy-dihydronaphthalene [cytosol] + 1-nitro-5-glutathionyl-6-hydroxy-5,6-dihydronaphthalene [cytosol] + 1-nitro-5-hydroxy-6-glutathionyl-5,6-dihydronaphthalene [cytosol] + 1-nitro-7-glutathionyl-8-hydroxy-7,8-dihydronaphthalene [cytosol] + 1-nitro-7-hydroxy-8-glutathionyl-7,8-dihydronaphthalene [cytosol] + 2,2-dichloro-1,1-ethanediol [cytosol] + 2,3-dihydro-2-S-glutathionyl-3-hydroxy bromobenzene [cytosol] + 2-bromophenol [cytosol] + 3,4-dihydro-3-hydroxy-4-S-glutathionyl bromobenzene [cytosol] + 3-succinoylpyridine [cytosol] + 4-(methylnitrosamino)-1-(1-oxido-3-pyridinyl)-1-butanone [cytosol] + 4-(methylnitrosamino)-1-(3-pyridyl)-1-butanol glucuronide [cytosol] + 4-(methylnitrosamino)-1-(3-pyridyl-N-oxide)-1-butanol [cytosol] + 4,5-dihydro-4-hydroxy-5-S-glutathionyl-benzo[a]pyrene [cytosol] + 4-bromo-3,5-cyclohexadiene-1,2-dione [cytosol] + 6-[2,3-dihydroxy-1-(hydroxymethyl)propyl]-1,2-dihydro-7-hydroxy-9-methoxy-cyclopenta[c][1]benzopyran-3,4-dione [cytosol] + 7,8-dihydro-7-hydroxy-8-S-glutathionyl-benzo[a]pyrene [cytosol] + 7-hydroxymethyl-12-methylbenz[a]anthracene sulfate [cytosol] + 9-hydroxybenzo[a]pyrene-4,5-oxide [cytosol] + aflatoxin B1-endo-8,9-epoxide [cytosol] + aflatoxin B1-exo-8,9-epoxide-GSH [cytosol] + aflatoxin M1-8,9-epoxide [cytosol] + aflatoxin Q1 [cytosol] + benzo[a]pyrene-7,8-dihydrodiol-9,10-oxide [cytosol] + dichloroacetate [cytosol] + gamma-hydroxy-3-pyridinebutanoate [cytosol] + 2 hydrobromic acid [cytosol] + hydrochloride [cytosol] + nitrogen [cytosol] + NNAL-N-glucuronide [cytosol] + N-nitrosomethanamine [cytosol] + S-(1,2-dichlorovinyl)glutathione [cytosol] + S-(2,2-dichloro-1-hydroxy)ethyl glutathione [cytosol] + S-(2-hydroxyethyl)glutathione [cytosol] + trans-5,6-dihydro-5,6-dihydroxy-7,12-dimethylbenz[a]anthracene [cytosol] + trichloroethanol glucuronide [cytosol] => xenobiotics [extracellular] Closed in the default model.

3. MAR00036
   (11R)-HPETE [cytosol] + (13E)-11alpha-hydroxy-9,15-dioxoprost-13-enoate [cytosol] + (13E)-tetranor-16-carboxy-LTE4 [peroxisome] + (18R)-hydroxy-(5Z,8Z,11Z,14Z,16E)-eicosapentaenoic acid [cytosol] + 10,11-dihydro-12R-hydroxy-LTC4 [cytosol] + 10,11-dihydro-12R-hydroxy-LTC4 [mitochondria] + 10,11-dihydro-12R-hydroxy-LTC4 [peroxisome] + 10-HETE [cytosol] + 10-HETE [endoplasmic reticulum] + 10-hydroxy-octadec-(12Z)-enoate-9-beta-D-glucuronide [cytosol] + 10-hydroxy-octadec-(12Z)-enoate-9-beta-D-glucuronide [endoplasmic reticulum] + 11,12,15-THETA [cytosol] + 11,12-DHET [cytosol] + 11,12-dihydroxy-(5E,7E,9E,14Z)-eicosatetraenoate [cytosol] + 11,14,15-THETA [cytosol] + 11,15-cyclo-8,12,14-trihydroxy-(5Z,9E)-eicosadienoic acid [cytosol] + 11beta-hydroxyandrost-4-ene-3,17-dione [cytosol] + 11beta-hydroxyandrost-4-ene-3,17-dione [mitochondria] + 11beta-hydroxyandrost-4-ene-3,17-dione [endoplasmic reticulum] + 11-dehydro-thromboxane B2 [cytosol] + 11-HETE [cytosol] + 11-HpODE [cytosol] + 11-trans-LTE4 [cytosol] + 12(R)-HPETE [cytosol] + 12(S)-HHT [cytosol] + 12,20-diHETE [cytosol] + 12,20-diHETE [endoplasmic reticulum] + 12,20-dioxo-LTB4 [cytosol] + 12-epi-LTB4 [cytosol] + 12-hetre [cytosol] + 12-hydroperoxyeicosatetraenoate-glyceryl-ester [cytosol] + 12-hydroxy-13-O-D-glucuronoside-octadec-(9Z)-enoate [cytosol] + 12-hydroxy-13-O-D-glucuronoside-octadec-(9Z)-enoate [endoplasmic reticulum] + 12-hydroxy-arachidonate [endoplasmic reticulum] + 12-O-D-glucuronoside-13-hydroxyoctadec-(9Z)-enoate [cytosol] + 12-O-D-glucuronoside-13-hydroxyoctadec-(9Z)-enoate [endoplasmic reticulum] + 12-oxo-10,11-dihydro-20-COOH-LTB4 [cytosol] + 12-oxo-10,11-dihydro-20-COOH-LTB4 [endoplasmic reticulum] + 12-oxo-c-LTB3 [endoplasmic reticulum] + 12-oxoETE [cytosol] + 13(S)-HODE [cytosol] + 13,14-dihydro-15-keto-PGD2 [cytosol] + 13,14-dihydro-lipoxin A4 [cytosol] + 13-cis-retinoyl-beta-D-glucuronide [endoplasmic reticulum] + 13-HETE [cytosol] + 14,15-DHET [cytosol] + 14,15-EET [endoplasmic reticulum] + 15(S)-HEPE [cytosol] + 15(S)-HETrE [cytosol] + 15-deoxy-delta-12,14-PGD2 [cytosol] + 15-deoxy-delta-12,14-PGJ2 [cytosol] + 15-deoxy-PGD2 [cytosol] + 15-epi-lipoxin A4 [cytosol] + 15-epi-lipoxin A4 [peroxisome] + 15-epi-lipoxin A4 [endoplasmic reticulum] + 15-epi-lipoxin A5 [cytosol] + 15-epi-lipoxin A5 [peroxisome] + 15-epi-lipoxin A5 [endoplasmic reticulum] + 15-epi-lipoxin B4 [cytosol] + 15-epi-lipoxin B4 [peroxisome] + 15-epi-lipoxin B4 [endoplasmic reticulum] + 15-epi-lipoxin B5 [cytosol] + 15-epi-lipoxin B5 [peroxisome] + 15-epi-lipoxin B5 [endoplasmic reticulum] + 15-keto-prostaglandin F2alpha [cytosol] + 15-oxo-prostaglandin E2-glyceryl ester [cytosol] + 16(R)-HETE [cytosol] + 16,18-oxo-18-CoA-dinor-LTE4 [peroxisome] + 17-HETE [cytosol] + 18-COOH-LTB4 [mitochondria] + 18-COOH-LTE4 [peroxisome] + 18-HETE [cytosol] + 18-hydroxy-arachidonate [endoplasmic reticulum] + 19(S)-HETE [cytosol] + 20-hydroxy-5S-HETE [cytosol] + 20-hydroxy-LTB5 [cytosol] + 20-hydroxy-LTB5 [endoplasmic reticulum] + 20-OH-hepoxilin A3 [cytosol] + 20-OH-hepoxilin A3 [endoplasmic reticulum] + 20-trihydroxy-LTB4 [cytosol] + 3(S),10(R)-OH-octadeca-6-trans-4,12-cis-trienoate [mitochondria] + 3(S),10(R)-OH-octadeca-6-trans-4,12-cis-trienoate [peroxisome] + 5(S),6(S)-epoxy-15(R)-HEPE [nucleus] + 5(S)-HEPE [peroxisome] + 5(S)-HpEPE [nucleus] + 5,12,18R-TriHEPE [cytosol] + 5,12,20-TriHETE [cytosol] + 5,12-dihydroxy-(6E)-LTB5 [cytosol] + 5,15-DiHETE [cytosol] + 5,6-DHET [cytosol] + 5,6-EET [endoplasmic reticulum] + 5,6-epoxy-(8Z)-tetradecenoic acid [cytosol] + 5-oxo-12(R)-hydroxy-eicosa-(8E,10E,14Z)-trienoyl-CoA [cytosol] + 5-oxo-12(R)-hydroxy-eicosa-(8E,10E,14Z)-trienoyl-CoA [endoplasmic reticulum] + 5-oxo-12(S)-hydroxy-eicosa-(8E,10E,14Z)-trienoyl-CoA [cytosol] + 5-oxo-12(S)-hydroxy-eicosa-(8E,10E,14Z)-trienoyl-CoA [endoplasmic reticulum] + 6,7-dihydro-12-epi-LTB4 [cytosol] + 6,7-dihydro-12-epi-LTB4 [mitochondria] + 6,7-dihydro-12-epi-LTB4 [peroxisome] + 6,7-dihydro-LTB4 [cytosol] + 6,7-dihydro-LTB4 [mitochondria] + 6,7-dihydro-LTB4 [peroxisome] + 6,7-dihydro-LTB4 [endoplasmic reticulum] + 6-oxo-prostaglandin E1 [cytosol] + 6-oxo-prostaglandin F1alpha [endoplasmic reticulum] + 6-trans-12-epi-LTB4 [cytosol] + 6-trans-12-epi-LTB4 [mitochondria] + 6-trans-12-epi-LTB4 [peroxisome] + 6-trans-LTB4 [cytosol] + 6-trans-LTB4 [mitochondria] + 6-trans-LTB4 [peroxisome] + 7-HETE [cytosol] + 8(S)-HETE [cytosol] + 8,9-DHET [cytosol] + 8,9-EET [endoplasmic reticulum] + 8,9-epoxy-(5Z)-tetradecenoic acid [cytosol] + 8-HETE [cytosol] + 9-HETE [cytosol] + hepoxilin A3-c [cytosol] + hepoxilin A3-c [peroxisome] + leukotriene D5 [cytosol] + lipoxin A4 [nucleus] + lipoxin A4 [peroxisome] + lipoxin A4 [endoplasmic reticulum] + lipoxin B4 [peroxisome] + lipoxin B4 [endoplasmic reticulum] + malonic-dialdehyde [cytosol] + N-acetyl-LTE4 [cytosol] + N-acetyl-LTE4 [nucleus] + omega-carboxy-trinor-LTB4 [mitochondria] + omega-carboxy-trinor-LTB4 [peroxisome] + prostaglandin E2 [endoplasmic reticulum] + prostaglandin E3 [nucleus] + prostaglandin H1 [endoplasmic reticulum] + prostaglandin J2 [endoplasmic reticulum] + prostaglandin-PGB2-glyceryl ester [cytosol] + prostaglandin-PGE2-1-glyceryl ester [cytosol] + prostaglandin-PGE2-3-glyceryl ester [cytosol] + S-(11-hydroxy-9-deoxy-delta12-PGD2)-glutathione [cytosol] + S-(11-OH-9-deoxy-delta9,12-PGD2)-glutathione [cytosol] + S-(PGA1)-glutathione [cytosol] + S-(PGA2)-glutathione [cytosol] + S-(PGJ2)-glutathione [cytosol] + trioxilin A3 [cytosol] + trioxilin A3 [peroxisome] + trioxilin A3 [endoplasmic reticulum] + trioxilin B3 [cytosol] => arachidonate derivatives [extracellular]

4. MAR00037
   16alpha-hydroxyestrone [cytosol] + 16alpha-hydroxyestrone [endoplasmic reticulum] + 19-hydroxytestosterone [endoplasmic reticulum] + 21-hydroxyallopregnanolone [cytosol] + 27alpha-hydroxy-7-dehydrocholesterol [cytosol] + 2-hydroxy-17beta-estradiol-1-S-glutathione [cytosol] + 2-hydroxy-17beta-estradiol-1-S-glutathione [mitochondria] + 2-hydroxy-17beta-estradiol-1-S-glutathione [peroxisome] + 2-hydroxy-17beta-estradiol-1-S-glutathione [endoplasmic reticulum] + 2-hydroxy-17beta-estradiol-4-S-glutathione [cytosol] + 2-hydroxy-17beta-estradiol-4-S-glutathione [mitochondria] + 2-hydroxy-17beta-estradiol-4-S-glutathione [peroxisome] + 2-hydroxy-17beta-estradiol-4-S-glutathione [endoplasmic reticulum] + 2-hydroxy-3-methoxy-17beta-estradiol [cytosol] + 2-hydroxy-3-methoxyestrone [cytosol] + 2-hydroxyestradiol-17beta [lysosome] + 2-hydroxyestradiol-17beta [endoplasmic reticulum] + 2-hydroxyestrone-1-S-glutathione [cytosol] + 2-hydroxyestrone-1-S-glutathione [mitochondria] + 2-hydroxyestrone-1-S-glutathione [peroxisome] + 2-hydroxyestrone-1-S-glutathione [endoplasmic reticulum] + 2-hydroxyestrone-4-S-glutathione [cytosol] + 2-hydroxyestrone-4-S-glutathione [mitochondria] + 2-hydroxyestrone-4-S-glutathione [peroxisome] + 2-hydroxyestrone-4-S-glutathione [endoplasmic reticulum] + 2-methoxyestradiol-17beta [cytosol] + 2-methoxyestrone [cytosol] + 2-methoxyestrone [endoplasmic reticulum] + 3alpha,7alpha,12alpha,25-tetrahydroxy-5beta-cholestane-24-one [endoplasmic reticulum] + 3alpha-hydroxy-5alpha-pregnan-20-one [cytosol] + 3-monoiodo-L-thyronine [endoplasmic reticulum] + 3-O-methyldopa [cytosol] + 4-(2-amino-3-hydroxyphenyl)-4-oxobutanoic acid-O-glucoside [cytosol] + 4-(methylnitrosamino)-1-(1-oxido-3-pyridinyl)-1-butanone [cytosol] + 4,6,7-trihydroxy-1,2,3,4-tetrahydroisoquinoline [cytosol] + 4,6-dihydroxyquinoline [cytosol] + 4,8-dihydroxyquinoline [cytosol] + 4-hydroxy-17beta-estradiol-2-S-glutathione [cytosol] + 4-hydroxy-17beta-estradiol-2-S-glutathione [mitochondria] + 4-hydroxy-17beta-estradiol-2-S-glutathione [peroxisome] + 4-hydroxy-17beta-estradiol-2-S-glutathione [endoplasmic reticulum] + 4-hydroxy-2-nonenal [cytosol] + 4-hydroxyestrone-2-S-glutathione [cytosol] + 4-hydroxyestrone-2-S-glutathione [mitochondria] + 4-hydroxyestrone-2-S-glutathione [peroxisome] + 4-hydroxyestrone-2-S-glutathione [endoplasmic reticulum] + 4-methoxy-17beta-estradiol [cytosol] + 4-methoxyestrone [cytosol] + estrone-2,3-semiquinone [endoplasmic reticulum] + estrone-3,4-semiquinone [endoplasmic reticulum] + methaneselenol [cytosol] => steroids [extracellular]

5. Protein pool for biomass reaction (MAR10062)
   0.0721 glycyl-tRNA(gly) + 0.0801 L-alanyl-tRNA(ala) + 0.0512 L-arginyl-tRNA(arg) + 0.0375 L-asparaginyl-tRNA(asn) + 0.0556 L-aspartyl-tRNA(asp) + 0.0183 L-cysteinyl-tRNA(cys) + 0.0428 L-glutaminyl-tRNA(gln) + 0.0783 L-glutamyl-tRNA(glu) + 0.0228 L-histidyl-tRNA(his) + 0.0442 L-isoleucyl-tRNA(ile) + 0.0911 L-leucyl-tRNA(leu) + 0.0719 L-lysyl-tRNA(lys) + 0.0222 L-methionyl-tRNA(met) + 0.0368 L-phenylalanyl-tRNA(phe) + 0.051 L-prolyl-tRNA(pro) + 0.0661 L-seryl-tRNA(ser) + 0.0535 L-threonyl-tRNA(thr) + 0.0098 L-tryptophanyl-tRNA(trp) + 0.0281 L-tyrosyl-tRNA(tyr) + 0.0667 L-valyl-tRNA(val) => 0.0801 tRNA(ala) + 0.0512 tRNA(arg) + 0.0375 tRNA(asn) + 0.0556 tRNA(asp) + 0.0183 tRNA(cys) + 0.0428 tRNA(gln) + 0.0783 tRNA(glu) + 0.0721 tRNA(gly) + 0.0228 tRNA(his) + 0.0442 tRNA(ile) + 0.0911 tRNA(leu) + 0.0719 tRNA(lys) + 0.0222 tRNA(met) + 0.0368 tRNA(phe) + 0.051 tRNA(pro) + 0.0661 tRNA(ser) + 0.0535 tRNA(thr) + 0.0098 tRNA(trp) + 0.0281 tRNA(tyr) + 0.0667 tRNA(val) + protein pool biomass  (cytosol)

6. Generic human cell biomass reaction (MAR13082)
   45 ATP [cytosol] + 0.0267 DNA [nucleus] + 45 H2O [cytosol] + 0.1124 RNA [cytosol] + 0.4062 glycogen [cytosol] + 0.0012 cofactor pool biomass [cytosol] + 5.3375 protein pool biomass [cytosol] + 0.2212 lipid pool biomass [cytosol] + 0.4835 metabolite pool biomass [cytosol] => 45 H+ [cytosol] + 45 Pi [cytosol] + biomass [cytosol]

7. Lipid pool for biomass reaction (MAR10063)
   0.1155 cholesterol + 0.0115 cholesterol-ester pool + 0.0205 CL pool + 0.5029 PC-LD pool + 0.1905 PE-LD pool + 0.0692 PI pool + 0.019 PS-LD pool + 0.0613 SM pool + 0.0096 PG-CL pool => lipid pool biomass  (cytosol)

8. Small metabolite pool for biomass reaction (MAR10064)
   0.0043 (S)-dihydroorotate + 0.0014 2,3-bisphospho-D-glycerate + 0.0022 3-phospho-D-glycerate + 0.0025 3-phosphoserine + 0.0002 acetyl-CoA + 0.0033 ADP + 0.0046 AKG + 0.0404 alanine + 0.0002 AMP + 0.0015 arginine + 0.0012 asparagine + 0.0865 aspartate + 0.0271 ATP + 0.0034 citrate + 0.0234 CoA + 0.0052 CTP + 0.0005 cysteine + 0.0001 dAMP + 0.0002 dCMP + 0.0094 DHAP + 0.0088 fructose-1,6-bisphosphate + 0.0006 fructose-6-phosphate + 0.0028 fumarate + 0.0008 GAP + 0.0002 GDP + 0.0039 glucose-6-phosphate + 0.3694 glutamate + 0.0998 glutamine + 0.0215 glycine + 0.0001 GMP + 0.0179 GSH + 0.0001 GSSG + 0.0039 GTP + 0.0024 histidine + 0.0002 isocitrate + 0.0102 isoleucine + 0.0102 leucine + 0.0029 lysine + 0.0081 malate + 0.0037 methionine + 0.0029 NAD+ + 0.0004 NADH + 0.0002 NADP+ + 0.0004 NADPH + 0.0049 phenylalanine + 0.0102 phenylpyruvate + 0.0071 proline + 0.034 pyruvate + 0.0002 ribose-5-phosphate + 0.0282 serine + 0.0388 threonine + 0.001 tryptophan + 0.0054 tyrosine + 0.0008 UDP + 0.0088 UDP-glucose + 0.0006 UDP-glucuronate + 0.052 UDP-N-acetylglucosamine + 0.0102 UTP + 0.0088 valine => metabolite pool biomass  (cytosol)

9. Cofactors and vitamins pool for biomass reaction (MAR10065)
   0.0345 11-cis-retinol [cytosol] + 0.0172 18-hydroxy-all-trans-retinoate [cytosol] + 0.0172 18-hydroxy-all-trans-retinoate [endoplasmic reticulum] + 0.0172 24-oxo-1alpha,23,25-trihydroxyvitamin D3 [cytosol] + 0.0172 24-oxo-1alpha,23,25-trihydroxyvitamin D3 [mitochondria] + 0.0172 25-hydroxyvitamin D3-26,23-lactone [cytosol] + 0.0172 25-hydroxyvitamin D3-26,23-lactone [mitochondria] + 0.0345 3-carboxy-alpha-chromanol [cytosol] + 0.0172 4-hydroxyvitamin A1 [cytosol] + 0.0172 4-hydroxyvitamin A1 [endoplasmic reticulum] + 0.0172 4-OH-13-cis-retinal [cytosol] + 0.0172 4-OH-13-cis-retinal [endoplasmic reticulum] + 0.0172 4-OH-retinal [cytosol] + 0.0172 4-OH-retinal [endoplasmic reticulum] + 0.0345 4-oxo-13-cis-retinoate [endoplasmic reticulum] + 0.0172 4-oxo-9-cis-retinal [cytosol] + 0.0172 4-oxo-9-cis-retinal [endoplasmic reticulum] + 0.0172 4-oxo-9-cis-retinoyl-beta-glucuronide [cytosol] + 0.0172 4-oxo-9-cis-retinoyl-beta-glucuronide [endoplasmic reticulum] + 0.0172 4-oxo-all-trans-retinoate [cytosol] + 0.0172 4-oxo-all-trans-retinoate [endoplasmic reticulum] + 0.0345 4-oxoretinol [cytosol] + 0.0345 5,8-epoxy-13-cis-retinoate [cytosol] + 0.0345 9-cis-retinol [cytosol] + 0.0345 biotin [cytosol] + 0.0345 cobamide-coenzyme [mitochondria] + 0.0345 FADH2 [cytosol] + 0.0345 gamma-CEHC-glucuronide [cytosol] + 0.0345 heme [mitochondria] + 0.0345 L-carnitine [cytosol] + 0.0345 lipoic acid [cytosol] + 0.0345 N-retinylidene-N-retinylethanolamine [cytosol] + 0.0345 pyridoxal-phosphate [cytosol] + 0.0345 riboflavin [cytosol] + 0.0345 tetrahydrobiopterin [cytosol] + 0.0345 THF [cytosol] + 0.0345 thiamin-PP [cytosol] + 0.0345 ubiquinol [mitochondria] => cofactor pool biomass [cytosol]